One subsystem of filtered-Reactions.tbl (DriesClose/Validation-PaRMMoSaHN), a genome-scale metabolic model of an organism or community that the file does not name: 3 reactions and 1 gene.

1. S-Adenosyl-L-methionine:ethanolamine-phosphate N-methyltransferase, EC 2.1.1.103
   S-Adenosyl-L-methionine + Phosphoethanolamine <=> H+ + S-Adenosyl-homocysteine + N-Methylethanolamine phosphate  (cytosol)
   Genes: EABAIN_05290
   KEGG R02037; MetaNetX MNXR105345

2. S-Adenosyl-L-methionine:phosphodimethylethanolamine N-methyltransferase, EC 2.1.1.103
   H+ + S-Adenosyl-homocysteine + Phosphocholine => S-Adenosyl-L-methionine + Phosphodimethylethanolamine  (cytosol)
   Genes: EABAIN_05290
   KEGG R06869; MetaNetX MNXR105386

3. S-Adenosyl-L-methionine:methylethanolamine phosphate N-methyltransferase, EC 2.1.1.103
   S-Adenosyl-L-methionine + N-Methylethanolamine phosphate => H+ + S-Adenosyl-homocysteine + Phosphodimethylethanolamine  (cytosol)
   Genes: EABAIN_05290
   KEGG R06868; MetaNetX MNXR105385

Subsystem: phosphatidylcholine biosynthesis IV